Carbon fixation pathways in prokaryotes - Bifidobacterium animalis subsp. lactis AD011
KEGG pathway bla00720
Organism: Bifidobacterium animalis subsp. lactis AD011 (Prokaryotes > Bacteria > Actinomycetota > Bifidobacterium)
Genes are placed on KEGG's reference pathway by orthology. The organism may not use every step.
Class: Metabolism > Energy metabolism

[Phosphate acetyltransferase-acetate kinase pathway, acetyl-CoA => acetate (module M00579, complete in this genome)]
1) Acetyl-CoA <=> Acetyl phosphate. Acetyl-CoA + Orthophosphate <=> CoA + Acetyl phosphate (R00230, EC 2.3.1.8). Catalysed by phosphate acetyltransferase: pta (BLA_1484).
2) Acetyl phosphate <=> Acetate. ATP + Acetate <=> ADP + Acetyl phosphate (R00315, EC 2.7.2.1). Catalysed by acetate kinase: ackA (BLA_1485).

[Further reactions]
Succinate <=> Fumarate. Quinone + Succinate <=> Hydroquinone + Fumarate (R02164, EC 1.3.5.1). Catalysed by succinate dehydrogenase flavoprotein subunit: sdhA (BLA_0980); succinate dehydrogenase iron-sulfur subunit: BLA_0979.
Phosphoenolpyruvate => Oxaloacetate. Orthophosphate + Oxaloacetate <=> H2O + Phosphoenolpyruvate + CO2 (R00345, EC 4.1.1.31). Catalysed by phosphoenolpyruvate carboxylase: ppc (BLA_0060).
Succinate => Succinyl-CoA. ATP + Succinate + CoA <=> ADP + Orthophosphate + Succinyl-CoA (R00405, EC 6.2.1.5). Catalysed by succinyl-CoA synthetase alpha subunit: sucD (BLA_1337); succinyl-CoA synthetase beta subunit: sucC (BLA_1338).
2-Oxoglutarate => Isocitrate. Isocitrate + NADP+ <=> 2-Oxoglutarate + CO2 + NADPH + H+ (R00267, EC 1.1.1.42). Catalysed by isocitrate dehydrogenase: BLA_1290.
Isocitrate => cis-Aconitate. Isocitrate <=> cis-Aconitate + H2O (R01900, EC 4.2.1.3). Catalysed by aconitate hydratase: acnA (BLA_0712).
cis-Aconitate => Citrate. Citrate <=> cis-Aconitate + H2O (R01325, EC 4.2.1.3). Catalysed by aconitate hydratase: acnA.
Formate + Tetrahydrofolate => 10-Formyltetrahydrofolate. Tetrahydrofolate + Formate + ATP <=> ADP + Orthophosphate + 10-Formyltetrahydrofolate (R00943, EC 6.3.4.3). Catalysed by formate--tetrahydrofolate ligase: fhs (BLA_0218).
10-Formyltetrahydrofolate => 5,10-Methenyltetrahydrofolate. 5,10-Methenyltetrahydrofolate + H2O <=> 10-Formyltetrahydrofolate + H+ (R01655, EC 3.5.4.9). Catalysed by methylenetetrahydrofolate dehydrogenase (NADP+) / methenyltetrahydrofolate cyclohydrolase: folD (BLA_1499).
5,10-Methenyltetrahydrofolate => 5,10-Methylenetetrahydrofolate. 5,10-Methylenetetrahydrofolate + NADP+ <=> 5,10-Methenyltetrahydrofolate + NADPH (R01220, EC 1.5.1.5). Catalysed by methylenetetrahydrofolate dehydrogenase (NADP+) / methenyltetrahydrofolate cyclohydrolase: folD.
5,10-Methylenetetrahydrofolate => 5-Methyltetrahydrofolate. 5-Methyltetrahydrofolate + NAD+ <=> 5,10-Methylenetetrahydrofolate + NADH + H+ (R07168, EC 1.5.1.54). Catalysed by methylenetetrahydrofolate reductase (NADH): metF (BLA_1399).

[Modules complete in this genome]
Phosphate acetyltransferase-acetate kinase pathway, acetyl-CoA => acetate (M00579)
